One subsystem of KBase model GCF_000010525.1, a genome-scale metabolic model of Azorhizobium caulinodans ORS 571: 4 reactions and 5 genes.
The model file names no subsystems; reactions are grouped by the subsystem or pathway that their identifiers have in BiGG, VMH, KEGG or MetaCyc, so a group may be only a fragment of its pathway.

1. GDP-L-fucose:NADP+ 4-oxidoreductase (3,5-epimerizing), EC 1.1.1.271
   NADP + GDP-L-fucose <=> NADPH + H+ + GDP-4-dehydro-D-rhamnose  (cytosol)
   Genes: AZC_RS25270

2. D-Mannose 6-phosphate 1,6-phosphomutase, EC 5.4.2.8
   D-mannose-6-phosphate <=> D-Mannose1-phosphate  (cytosol)
   Genes: AZC_RS01445

3. GDP:D-mannose-1-phosphate guanylyltransferase, EC 2.7.7.22
   GDP + D-Mannose1-phosphate <=> Phosphate + GDP-mannose  (cytosol)
   Genes: AZC_RS00285

4. GDP-mannose 4,6-hydro-lyase (GDP-4-dehydro-6-deoxy-D-mannose-forming), EC 4.2.1.47
   GDP-mannose => H2O + GDP-4-dehydro-D-rhamnose  (cytosol)
   Genes: AZC_RS00270 and AZC_RS00265

Genes: AZC_RS00270, AZC_RS00265, AZC_RS00285, AZC_RS25270, AZC_RS01445

Subsystem: Fructose and mannose metabolism